A KEGG organism pathway
Organism: Dipodomys spectabilis (banner-tailed kangaroo rat) (Eukaryotes > Animals > Mammals > Rodents) (part 2 of 2)
Genes are placed on KEGG's reference pathway by orthology. The organism may not use every step.

Reaction sequence 2:
25. Butanoyl-CoA <=> Crotonoyl-CoA. Butanoyl-CoA + FAD <=> FADH2 + Crotonoyl-CoA (R01175, EC 1.3.3.6, 1.3.8.1, 1.3.8.7). Catalysed by acyl-CoA oxidase: Acox3, Acox1; butyryl-CoA dehydrogenase: Acads; acyl-CoA dehydrogenase: Acadm; short-chain 2-methylacyl-CoA dehydrogenase: Acadsb.
26. Crotonoyl-CoA <=> (S)-3-Hydroxybutanoyl-CoA. (S)-3-Hydroxybutanoyl-CoA <=> Crotonoyl-CoA + H2O (R03026, EC 4.2.1.17). Catalysed by enoyl-CoA hydratase: Echs1; enoyl-CoA hydratase / 3-hydroxyacyl-CoA dehydrogenase / 3,2-trans-enoyl-CoA isomerase: 122097828, 122097848; enoyl-CoA hydratase / long-chain 3-hydroxyacyl-CoA dehydrogenase: Hadha.
27. (S)-3-Hydroxybutanoyl-CoA <=> Acetoacetyl-CoA. (S)-3-Hydroxybutanoyl-CoA + NAD+ <=> Acetoacetyl-CoA + NADH + H+ (R01975, EC 1.1.1.35). Catalysed by 3-hydroxyacyl-CoA dehydrogenase: Hadh; enoyl-CoA hydratase / 3-hydroxyacyl-CoA dehydrogenase / 3,2-trans-enoyl-CoA isomerase: 122097828, 122097848.
28. Acetoacetyl-CoA <=> Acetyl-CoA. 2 Acetyl-CoA <=> CoA + Acetoacetyl-CoA (R00238, EC 2.3.1.16, 2.3.1.9). Catalysed by acetyl-CoA C-acetyltransferase: Acat1, 122116106, 122116108; acetyl-CoA acyltransferase 2: Acaa2; acetyl-CoA acyltransferase: Hadhb; acetyl-CoA acyltransferase 1: Acaa1, 122096765.

Reaction sequence 3:
1. Acyl-CoA + Acetyl-CoA => 3-Oxoacyl-CoA. Acyl-CoA + Acetyl-CoA <=> CoA + 3-Oxoacyl-CoA (R00391, EC 2.3.1.16). Catalysed by acetyl-CoA acyltransferase 2: Acaa2; acetyl-CoA acyltransferase: Hadhb.
2. 3-Oxoacyl-CoA => (3S)-3-Hydroxyacyl-CoA. (3S)-3-Hydroxyacyl-CoA + NAD+ <=> 3-Oxoacyl-CoA + NADH + H+ (R01778, EC 1.1.1.211, 1.1.1.35). Catalysed by 3-hydroxyacyl-CoA dehydrogenase: Hadh; enoyl-CoA hydratase / long-chain 3-hydroxyacyl-CoA dehydrogenase: Hadha.
3. (3S)-3-Hydroxyacyl-CoA => trans-2,3-Dehydroacyl-CoA. (3S)-3-Hydroxyacyl-CoA <=> trans-2,3-Dehydroacyl-CoA + H2O (R02685, EC 4.2.1.17). Catalysed by enoyl-CoA hydratase: Echs1; enoyl-CoA hydratase / long-chain 3-hydroxyacyl-CoA dehydrogenase: Hadha.
4. trans-2,3-Dehydroacyl-CoA => Acyl-CoA. Acyl-CoA + NADP+ <=> trans-2,3-Dehydroacyl-CoA + NADPH + H+ (R07162, EC 1.3.1.38). Catalysed by mitochondrial enoyl-[acyl-carrier protein] reductase / trans-2-enoyl-CoA reductase: Mecr.
5. From the substrate of step 1: Butanoyl-CoA + Acetyl-CoA <=> 3-Oxohexanoyl-CoA. Reaction R01177 (Acat1, 122116106, 122116108, Acaa2, Hadhb, Acaa1, 122096765), as in step 24 of reaction sequence 2.
6. 3-Oxohexanoyl-CoA <=> (S)-Hydroxyhexanoyl-CoA. Reaction R04748 (Hadh, 122097828, 122097848, Hadha), as in step 23 of reaction sequence 2.
7. (S)-Hydroxyhexanoyl-CoA <=> trans-Hex-2-enoyl-CoA. Reaction R04749 (Echs1, 122097828, 122097848, Hadha), as in step 22 of reaction sequence 2.
8. trans-Hex-2-enoyl-CoA => Hexanoyl-CoA. trans-Hex-2-enoyl-CoA + NADPH + H+ <=> Hexanoyl-CoA + NADP+ (R06985, EC 1.3.1.38). Catalysed by mitochondrial enoyl-[acyl-carrier protein] reductase / trans-2-enoyl-CoA reductase: Mecr.
9. Hexanoyl-CoA + Acetyl-CoA <=> 3-Oxooctanoyl-CoA. Reaction R04747 (Acaa2, Hadhb, Acaa1, 122096765), as in step 20 of reaction sequence 2.
10. 3-Oxooctanoyl-CoA <=> (S)-3-Hydroxyoctanoyl-CoA. Reaction R04745 (Hadh, 122097828, 122097848, Hadha), as in step 19 of reaction sequence 2.
11. (S)-3-Hydroxyoctanoyl-CoA <=> trans-Oct-2-enoyl-CoA. Reaction R04746 (Echs1, 122097828, 122097848, Hadha), as in step 18 of reaction sequence 2.
12. trans-Oct-2-enoyl-CoA => Octanoyl-CoA. Octanoyl-CoA + NADP+ <=> trans-Oct-2-enoyl-CoA + NADPH + H+ (R03776, EC 1.3.1.38). Catalysed by mitochondrial enoyl-[acyl-carrier protein] reductase / trans-2-enoyl-CoA reductase: Mecr.
13. Octanoyl-CoA + Acetyl-CoA <=> 3-Oxodecanoyl-CoA. Reaction R03778 (Acaa2, Hadhb, Acaa1, 122096765), as in step 16 of reaction sequence 2.
14. 3-Oxodecanoyl-CoA <=> (S)-Hydroxydecanoyl-CoA. Reaction R04743 (Hadh, 122097828, 122097848, Hadha), as in step 15 of reaction sequence 2.
15. (S)-Hydroxydecanoyl-CoA <=> trans-Dec-2-enoyl-CoA. Reaction R04744 (Echs1, 122097828, 122097848, Hadha), as in step 14 of reaction sequence 2.
16. trans-Dec-2-enoyl-CoA => Decanoyl-CoA. Decanoyl-CoA + NADP+ <=> trans-Dec-2-enoyl-CoA + NADPH + H+ (R04753, EC 1.3.1.38). Catalysed by mitochondrial enoyl-[acyl-carrier protein] reductase / trans-2-enoyl-CoA reductase: Mecr.
17. Decanoyl-CoA + Acetyl-CoA <=> 3-Oxododecanoyl-CoA. Reaction R04742 (Acaa2, Hadhb, Acaa1, 122096765), as in step 12 of reaction sequence 2.
18. 3-Oxododecanoyl-CoA <=> (S)-3-Hydroxydodecanoyl-CoA. Reaction R04741 (Hadh, 122097828, 122097848, Hadha), as in step 11 of reaction sequence 2.
19. (S)-3-Hydroxydodecanoyl-CoA <=> 2-trans-Dodecenoyl-CoA. Reaction R04170 (Echs1, 122097828, 122097848, Hadha), as in step 10 of reaction sequence 2.
20. 2-trans-Dodecenoyl-CoA => Lauroyl-CoA. Lauroyl-CoA + NADP+ <=> 2-trans-Dodecenoyl-CoA + NADPH + H+ (R03856, EC 1.3.1.38). Catalysed by mitochondrial enoyl-[acyl-carrier protein] reductase / trans-2-enoyl-CoA reductase: Mecr.
21. Lauroyl-CoA + Acetyl-CoA <=> 3-Oxotetradecanoyl-CoA. Reaction R03858 (Acaa2, Hadhb, Acaa1, 122096765), as in step 8 of reaction sequence 2.
22. 3-Oxotetradecanoyl-CoA <=> (S)-3-Hydroxytetradecanoyl-CoA. Reaction R04739 (Hadh, 122097828, 122097848, Hadha), as in step 7 of reaction sequence 2.
23. (S)-3-Hydroxytetradecanoyl-CoA <=> trans-Tetradec-2-enoyl-CoA. Reaction R04740 (Echs1, 122097828, 122097848, Hadha), as in step 6 of reaction sequence 2.
24. trans-Tetradec-2-enoyl-CoA => Tetradecanoyl-CoA. Tetradecanoyl-CoA + NADP+ <=> trans-Tetradec-2-enoyl-CoA + NADPH + H+ (R03989, EC 1.3.1.38). Catalysed by mitochondrial enoyl-[acyl-carrier protein] reductase / trans-2-enoyl-CoA reductase: Mecr.
25. Tetradecanoyl-CoA + Acetyl-CoA <=> 3-Oxopalmitoyl-CoA. Reaction R03991 (Acaa2, Hadhb, Acaa1, 122096765), as in step 4 of reaction sequence 2.
26. 3-Oxopalmitoyl-CoA <=> (S)-3-Hydroxyhexadecanoyl-CoA. Reaction R04737 (Hadh, 122097828, 122097848, Hadha), as in step 3 of reaction sequence 2.
27. (S)-3-Hydroxyhexadecanoyl-CoA <=> trans-Hexadec-2-enoyl-CoA. Reaction R04738 (Echs1, 122097828, 122097848, Hadha), as in step 2 of reaction sequence 2.
28. trans-Hexadec-2-enoyl-CoA => Palmitoyl-CoA. Palmitoyl-CoA + NADP+ <=> trans-Hexadec-2-enoyl-CoA + NADPH + H+ (R01278, EC 1.3.1.38). Catalysed by mitochondrial enoyl-[acyl-carrier protein] reductase / trans-2-enoyl-CoA reductase: Mecr.

Reaction sequence 4:
1. (6Z,9Z,12Z,15Z,18Z,21Z)-Tetracosahexaenoyl-CoA => (2E,6Z,9Z,12Z,15Z,18Z,21Z)-Tetracosaheptaenoyl-CoA. (6Z,9Z,12Z,15Z,18Z,21Z)-Tetracosahexaenoyl-CoA + Oxygen <=> (2E,6Z,9Z,12Z,15Z,18Z,21Z)-Tetracosaheptaenoyl-CoA + Hydrogen peroxide (R07934, EC 1.3.3.6). Catalysed by acyl-CoA oxidase: Acox3, Acox1.
2. (2E,6Z,9Z,12Z,15Z,18Z,21Z)-Tetracosaheptaenoyl-CoA => (3R,6Z,9Z,12Z,15Z,18Z,21Z)-3-Hydroxytetracosahexaenoyl-CoA. (3R,6Z,9Z,12Z,15Z,18Z,21Z)-3-Hydroxytetracosahexaenoyl-CoA <=> (2E,6Z,9Z,12Z,15Z,18Z,21Z)-Tetracosaheptaenoyl-CoA + H2O (R07935, EC 4.2.1.119). Catalysed by (3R)-3-hydroxyacyl-CoA dehydrogenase / 3a,7a,12a-trihydroxy-5b-cholest-24-enoyl-CoA hydratase / enoyl-CoA hydratase 2: Hsd17b4 (122101973).
3. (3R,6Z,9Z,12Z,15Z,18Z,21Z)-3-Hydroxytetracosahexaenoyl-CoA => (6Z,9Z,12Z,15Z,18Z,21Z)-3-Oxotetracosahexaenoyl-CoA. (3R,6Z,9Z,12Z,15Z,18Z,21Z)-3-Hydroxytetracosahexaenoyl-CoA + NAD+ <=> (6Z,9Z,12Z,15Z,18Z,21Z)-3-Oxotetracosahexaenoyl-CoA + NADH + H+ (R07936, EC 1.1.1.-). Catalysed by (3R)-3-hydroxyacyl-CoA dehydrogenase / 3a,7a,12a-trihydroxy-5b-cholest-24-enoyl-CoA hydratase / enoyl-CoA hydratase 2: Hsd17b4.
4. (6Z,9Z,12Z,15Z,18Z,21Z)-3-Oxotetracosahexaenoyl-CoA => (4Z,7Z,10Z,13Z,16Z,19Z)-Docosahexaenoyl-CoA. (4Z,7Z,10Z,13Z,16Z,19Z)-Docosahexaenoyl-CoA + Acetyl-CoA <=> CoA + (6Z,9Z,12Z,15Z,18Z,21Z)-3-Oxotetracosahexaenoyl-CoA (R07937, EC 2.3.1.16, 2.3.1.176). Catalysed by acetyl-CoA acyltransferase 1: Acaa1, 122096765; sterol carrier protein 2: Scp2 (122104780).
5. New starting compound: (6Z,9Z,12Z,15Z,18Z)-Tetracosapentaenoyl-CoA => (2E,6Z,9Z,12Z,15Z,18Z)-Tetracosahexaenoyl-CoA. (6Z,9Z,12Z,15Z,18Z)-Tetracosapentaenoyl-CoA + Oxygen <=> (2E,6Z,9Z,12Z,15Z,18Z)-Tetracosahexaenoyl-CoA + Hydrogen peroxide (R07950, EC 1.3.3.6). Catalysed by acyl-CoA oxidase: Acox3, Acox1.
6. (2E,6Z,9Z,12Z,15Z,18Z)-Tetracosahexaenoyl-CoA => (3R,6Z,9Z,12Z,15Z,18Z)-3-Hydroxytetracosapentaenoyl-CoA. (3R,6Z,9Z,12Z,15Z,18Z)-3-Hydroxytetracosapentaenoyl-CoA <=> (2E,6Z,9Z,12Z,15Z,18Z)-Tetracosahexaenoyl-CoA + H2O (R07951, EC 4.2.1.119). Catalysed by (3R)-3-hydroxyacyl-CoA dehydrogenase / 3a,7a,12a-trihydroxy-5b-cholest-24-enoyl-CoA hydratase / enoyl-CoA hydratase 2: Hsd17b4.
7. (3R,6Z,9Z,12Z,15Z,18Z)-3-Hydroxytetracosapentaenoyl-CoA => (6Z,9Z,12Z,15Z,18Z)-3-Oxotetracosapentaenoyl-CoA. (3R,6Z,9Z,12Z,15Z,18Z)-3-Hydroxytetracosapentaenoyl-CoA + NAD+ <=> (6Z,9Z,12Z,15Z,18Z)-3-Oxotetracosapentaenoyl-CoA + NADH + H+ (R07952, EC 1.1.1.-). Catalysed by (3R)-3-hydroxyacyl-CoA dehydrogenase / 3a,7a,12a-trihydroxy-5b-cholest-24-enoyl-CoA hydratase / enoyl-CoA hydratase 2: Hsd17b4.
8. (6Z,9Z,12Z,15Z,18Z)-3-Oxotetracosapentaenoyl-CoA => (4Z,7Z,10Z,13Z,16Z)-Docosapentaenoyl-CoA. (4Z,7Z,10Z,13Z,16Z)-Docosapentaenoyl-CoA + Acetyl-CoA <=> CoA + (6Z,9Z,12Z,15Z,18Z)-3-Oxotetracosapentaenoyl-CoA (R07953, EC 2.3.1.16, 2.3.1.176). Catalysed by acetyl-CoA acyltransferase 1: Acaa1, 122096765; sterol carrier protein 2: Scp2.

Reaction sequence 5:
1. Acetyl-CoA => Malonyl-CoA. ATP + Acetyl-CoA + HCO3- <=> ADP + Orthophosphate + Malonyl-CoA (R00742, EC 6.4.1.2). Catalysed by acetyl-CoA carboxylase / biotin carboxylase 1: Acaca (122117269).
2. Malonyl-CoA => Malonyl-[acyl-carrier protein]. Malonyl-CoA + Acyl-carrier protein <=> CoA + Malonyl-[acyl-carrier protein] (R01626, EC 2.3.1.39, 2.3.1.85). Catalysed by [acyl-carrier-protein] S-malonyltransferase: Mcat (122123579); fatty acid synthase, animal type: Fasn.
3. From the substrate of step 1: Acetyl-CoA => Acetyl-[acyl-carrier protein]. Acetyl-CoA + Acyl-carrier protein <=> CoA + Acetyl-[acyl-carrier protein] (R01624, EC 2.3.1.85). Catalysed by fatty acid synthase, animal type: Fasn.
4. Acetyl-[acyl-carrier protein] + Malonyl-[acyl-carrier protein] => Acetoacetyl-[acp]. Reaction R04355 (Fasn, Oxsm), as in step 1 of reaction sequence 1.

Further reactions:
- Hexadecanoic acid => Palmitoyl-CoA. ATP + Hexadecanoic acid + CoA <=> AMP + Palmitoyl-CoA + Diphosphate (R01280, EC 6.2.1.3). Catalysed by long-chain-fatty-acid---CoA ligase: Acsl3 (122107416), Acsl6 (122115410), Acsl5 (122115906), Acsl4 (122116364), Acsl1 (122125243); long-chain-fatty-acid---CoA ligase: 122122709, 122122710, Acsbg1 (122123408).
- Hexadecanoyl-[acp] => Hexadecanoic acid. Hexadecanoyl-[acp] + H2O <=> Acyl-carrier protein + Hexadecanoic acid (R01706, EC 2.3.1.85). Catalysed by fatty acid synthase, animal type: Fasn.
- Hexadecanoyl-[acp] => 3-Oxostearoyl-[acp]. Hexadecanoyl-[acp] + Malonyl-[acyl-carrier protein] <=> 3-Oxostearoyl-[acp] + Acyl-carrier protein + CO2 (R07762, EC 2.3.1.179, 2.3.1.199). Catalysed by 3-oxoacyl-[acyl-carrier-protein] synthase II: Oxsm; elongation of very long chain fatty acids protein 6: Elovl6 (122127219).
- Palmitoyl-CoA => Hexadecanoic acid. Palmitoyl-CoA + H2O <=> CoA + Hexadecanoic acid (R01274, EC 3.1.2.22). Catalysed by palmitoyl-protein thioesterase: Ppt2 (122111054), Ppt1 (122112006).
- Palmitoyl-CoA => 3-Oxostearoyl-CoA. Malonyl-CoA + Palmitoyl-CoA <=> 3-Oxostearoyl-CoA + CoA + CO2 (R07758, EC 2.3.1.199). Catalysed by elongation of very long chain fatty acids protein 6: Elovl6.
- 3-Oxostearoyl-CoA => 3-Hydroxyoctadecanoyl-CoA. 3-Oxostearoyl-CoA + NADPH + H+ <=> 3-Hydroxyoctadecanoyl-CoA + NADP+ (R07759, EC 1.1.1.330). Catalysed by 17beta-estradiol 17-dehydrogenase / very-long-chain 3-oxoacyl-CoA reductase: Hsd17b12 (122100741).
- 3-Hydroxyoctadecanoyl-CoA => (2E)-Octadecenoyl-CoA. 3-Hydroxyoctadecanoyl-CoA <=> (2E)-Octadecenoyl-CoA + H2O (R07760, EC 4.2.1.134). Catalysed by very-long-chain (3R)-3-hydroxyacyl-CoA dehydratase: Hacd2 (122097313), Hacd1 (122113176), Hacd3 (122114496), Hacd4 (122118939).
- (2E)-Octadecenoyl-CoA => Stearoyl-CoA. (2E)-Octadecenoyl-CoA + NADPH + H+ <=> Stearoyl-CoA + NADP+ (R07761, EC 1.3.1.93). Catalysed by very-long-chain enoyl-CoA reductase: Tecr (122119692).
- Links Stearoyl-CoA and Oleoyl-CoA. Stearoyl-CoA + 2 Ferrocytochrome b5 + Oxygen + 2 H+ <=> Oleoyl-CoA + 2 Ferricytochrome b5 + 2 H2O (R02222, EC 1.14.19.1). Catalysed by stearoyl-CoA desaturase (Delta-9 desaturase): Scd5 (122106768), 122115845, 122115848, 122115849, 122115850, 122115883, 122115886, 122115997, Scd (122116008).
- Linoleoyl-CoA => gamma-Linolenoyl-CoA. Linoleoyl-CoA + 2 Ferrocytochrome b5 + Oxygen + 2 H+ <=> gamma-Linolenoyl-CoA + 2 Ferricytochrome b5 + 2 H2O (R03814, EC 1.14.19.3). Catalysed by acyl-CoA 6-desaturase (Delta-6 desaturase): Fads2 (122104886).
- (9Z,12Z,15Z)-Octadecatrienoyl-CoA => (6Z,9Z,12Z,15Z)-Octadecatetraenoyl-CoA. (9Z,12Z,15Z)-Octadecatrienoyl-CoA + 2 Ferrocytochrome b5 + Oxygen + 2 H+ <=> (6Z,9Z,12Z,15Z)-Octadecatetraenoyl-CoA + 2 Ferricytochrome b5 + 2 H2O (R07933, EC 1.14.19.3). Catalysed by acyl-CoA 6-desaturase (Delta-6 desaturase): Fads2.
- Oleoyl-CoA => (6Z,9Z)-Octadecadienoyl-CoA. Oleoyl-CoA + 2 Ferrocytochrome b5 + Oxygen + 2 H+ <=> (6Z,9Z)-Octadecadienoyl-CoA + 2 Ferricytochrome b5 + 2 H2O (R12167, EC 1.14.19.3). Catalysed by acyl-CoA 6-desaturase (Delta-6 desaturase): Fads2.
- L-Palmitoylcarnitine => Palmitoyl-CoA. Palmitoyl-CoA + L-Carnitine <=> CoA + L-Palmitoylcarnitine (R01923, EC 2.3.1.21). Catalysed by carnitine O-palmitoyltransferase 1, liver isoform: Cpt1a (122104948); carnitine O-palmitoyltransferase 2: Cpt2 (122104937); carnitine O-palmitoyltransferase 1, muscle isoform: Cpt1b (122123635); carnitine O-palmitoyltransferase 1, brain isoform: Cpt1c (122125805).
- (9Z,12Z,15Z,18Z,21Z)-Tetracosapentaenoyl-CoA => (6Z,9Z,12Z,15Z,18Z,21Z)-Tetracosahexaenoyl-CoA. (9Z,12Z,15Z,18Z,21Z)-Tetracosapentaenoyl-CoA + 2 Ferrocytochrome b5 + Oxygen + 2 H+ <=> (6Z,9Z,12Z,15Z,18Z,21Z)-Tetracosahexaenoyl-CoA + 2 Ferricytochrome b5 + 2 H2O (R11110, EC 1.14.19.3). Catalysed by acyl-CoA 6-desaturase (Delta-6 desaturase): Fads2.
- (9Z,12Z,15Z,18Z)-Tetracosatetraenoyl-CoA => (6Z,9Z,12Z,15Z,18Z)-Tetracosapentaenoyl-CoA. (9Z,12Z,15Z,18Z)-Tetracosatetraenoyl-CoA + 2 Ferrocytochrome b5 + Oxygen + 2 H+ <=> (6Z,9Z,12Z,15Z,18Z)-Tetracosapentaenoyl-CoA + 2 Ferricytochrome b5 + 2 H2O (R11111, EC 1.14.19.3). Catalysed by acyl-CoA 6-desaturase (Delta-6 desaturase): Fads2.
- Icosenoyl-CoA => (8Z,11Z)-Icosadienoyl-CoA. Icosenoyl-CoA + 2 Ferrocytochrome b5 + Oxygen + 2 H+ <=> (8Z,11Z)-Icosadienoyl-CoA + 2 Ferricytochrome b5 + 2 H2O (R12168, EC 1.14.19.3). Catalysed by acyl-CoA 6-desaturase (Delta-6 desaturase): Fads2.
- (8Z,11Z)-Icosadienoyl-CoA => (5Z,8Z,11Z)-Icosatrienoyl-CoA. (8Z,11Z)-Icosadienoyl-CoA + 2 Ferrocytochrome b5 + Oxygen + 2 H+ <=> (5Z,8Z,11Z)-Icosatrienoyl-CoA + 2 Ferricytochrome b5 + 2 H2O (R12169, EC 1.14.19.44). Catalysed by acyl-CoA (8-3)-desaturase (Delta-5 desaturase): Fads1 (122104887).
- (11Z,14Z,17Z)-Icosatrienoyl-CoA => (8Z,11Z,14Z,17Z)-Icosatetraenoyl-CoA. (11Z,14Z,17Z)-Icosatrienoyl-CoA + 2 Ferrocytochrome b5 + Oxygen + 2 H+ <=> (8Z,11Z,14Z,17Z)-Icosatetraenoyl-CoA + 2 Ferricytochrome b5 + 2 H2O (R12170, EC 1.14.19.3). Catalysed by acyl-CoA 6-desaturase (Delta-6 desaturase): Fads2.
- (8Z,11Z,14Z,17Z)-Icosatetraenoyl-CoA => (5Z,8Z,11Z,14Z,17Z)-Icosapentaenoyl-CoA. (8Z,11Z,14Z,17Z)-Icosatetraenoyl-CoA + 2 Ferrocytochrome b5 + Oxygen + 2 H+ <=> (5Z,8Z,11Z,14Z,17Z)-Icosapentaenoyl-CoA + 2 Ferricytochrome b5 + 2 H2O (R11060, EC 1.14.19.44). Catalysed by acyl-CoA (8-3)-desaturase (Delta-5 desaturase): Fads1.
- (11Z,14Z)-Icosadienoyl-CoA => 8,11,14-Eicosatrienoyl-CoA. (11Z,14Z)-Icosadienoyl-CoA + 2 Ferrocytochrome b5 + Oxygen + 2 H+ <=> 8,11,14-Eicosatrienoyl-CoA + 2 Ferricytochrome b5 + 2 H2O (R12171, EC 1.14.19.3). Catalysed by acyl-CoA 6-desaturase (Delta-6 desaturase): Fads2.
- 8,11,14-Eicosatrienoyl-CoA => Arachidonyl-CoA. 8,11,14-Eicosatrienoyl-CoA + 2 Ferrocytochrome b5 + Oxygen + 2 H+ <=> Arachidonyl-CoA + 2 Ferricytochrome b5 + 2 H2O (R11059, EC 1.14.19.44). Catalysed by acyl-CoA (8-3)-desaturase (Delta-5 desaturase): Fads1.
- Malonate => Malonyl-CoA. ATP + Malonate + CoA <=> AMP + Diphosphate + Malonyl-CoA (R12300, EC 6.2.1.76, 6.2.1.-). Catalysed by malonyl-CoA/methylmalonyl-CoA synthetase: Acsf3 (122127969).

Other genes on the map:
- Elovl2 (122107010): elongation of very long chain fatty acids protein 2 [K10205; EC 2.3.1.199]
- Elovl5 (122101564): elongation of very long chain fatty acids protein 5 isoform X1 [K10244; EC 2.3.1.199]
- Elovl1 (122106217): elongation of very long chain fatty acids protein 1 [K10247; EC 2.3.1.199]
- Elovl3 (122116028): elongation of very long chain fatty acids protein 3 [K10248; EC 2.3.1.199]
- Elovl4 (122100757): elongation of very long chain fatty acids protein 4 [K10249; EC 2.3.1.199]
- Elovl7 (122117198): elongation of very long chain fatty acids protein 7 [K10250; EC 2.3.1.199]
- Hsd17b8 (122111098): (3R)-3-hydroxyacyl-CoA dehydrogenase [K13370; EC 1.1.1.62, 1.1.1.239]

Name of this pathway: Fatty acid metabolism - Dipodomys spectabilis (banner-tailed kangaroo rat)
KEGG pathway dsp01212

Modules complete in this genome:
- beta-Oxidation, acyl-CoA synthesis (M00086)
- Fatty acid elongation in endoplasmic reticulum (M00415)
- Fatty acid biosynthesis, initiation (M00082)
- Fatty acid biosynthesis, elongation (M00083)
- Fatty acid elongation in mitochondria (M00085)
- beta-Oxidation (M00087)
- beta-Oxidation, peroxisome, VLCFA (M00861)
- Fatty acid biosynthesis in mitochondria, animals (M00873)
